Pathway: Sulfur cycle - Aquimarina rhodophyticola
KEGG pathway arho01320
Organism: Aquimarina rhodophyticola (Prokaryotes > Bacteria > Bacteroidota > Aquimarina)
The steps and any description are KEGG's general ones. This genome's genes are matched to them by orthology.
Only part of this genome's gene assignments is listed here.
Class: Pathway map

Sulfur is one of the six most common chemical elements CHNOPS that constitute living organisms. This map shows a biogeochemical cycle of sulfur compounds and how different microorganisms are responsible for chemical transformations under different environments including atmospheric, hydrospheric and lithospheric environments. Details of chemical reactions and responsible enzymes are shown in map00920 for Sulfur metabolism. Here chemical transformations are represented by KEGG modules, including sulfur reduction from elemental sulfur to hydrogen sulfide by sulfur-reducing bacteria and archaea, sulfide oxidation from hydrogen sulfide to elemental sulfur by sulfur-oxidizing phototrophs, sulfur oxidataion from thiosulfate to sulfate by sulfur-oxidizing chemotrophs, dissimilatory sulfate reduction by sulfate-reducing bacteria and archaea, and assimilatory sulfate reduction by both prokaryotes and eukaryotes excluding animals.

Reactions
* Sulfate => Adenylyl sulfate. ATP + Sulfate <=> Diphosphate + Adenylyl sulfate (R00529, EC 2.7.7.4). Catalysed by sulfate adenylyltransferase subunit 2: cysD (ACE939_10645).
